Drug metabolism - cytochrome P450 in Helicobacter pylori XZ274
Subsystem of 1127122.3 (emmamglass/PATHGENN), a genome-scale metabolic model of Helicobacter pylori XZ274. It holds 3 reactions and 2 genes.
The model file names no subsystems; reactions are grouped by the subsystem or pathway that their identifiers have in BiGG, VMH, KEGG or MetaCyc, so a group may be only a fragment of its pathway.
Identifiers like nic:DSQ20_07550 are KEGG genes, often of other species, which seem to stand in for this genome's matching genes.

1. 2-phenyl-1,3-propanediol monocarbamate:NAD+ oxidoreductase, EC 1.1.1.1
   2-Phenyl-1,3-propanediol monocarbamate + NAD <=> 3-Carbamoyl-2-phenylpropionaldehyde + NADH + H+  (cytosol)
   Genes: nic:DSQ20_07550 or mft:XA26_38970

2. 4-hydroxy-5-phenyltetrahydro-1,3-oxazin-2-one:NAD+ oxidoreductase, EC 1.1.1.1
   4-Hydroxy-5-phenyltetrahydro-1,3-oxazin-2-one + NAD => 5-Phenyl-1,3-oxazinane-2,4-dione + NADH + H+  (cytosol)
   Genes: nic:DSQ20_07550 or mft:XA26_38970

3. alcophosphamide:NAD+ oxidoreductase, EC 1.1.1.1
   Aldophosphamide + NADH + H+ <=> Alcophosphamide + NAD  (cytosol)
   Genes: nic:DSQ20_07550 or mft:XA26_38970